# Biosynthesis of various plant secondary metabolites - Staphylococcus aureus subsp. aureus MW2 (CA-MRSA)
KEGG pathway sam00999
Organism: Staphylococcus aureus subsp. aureus MW2 (CA-MRSA) (Prokaryotes > Bacteria > Bacilli > Staphylococcus)
Derived from the reference map by orthology, which does not show that the pathway is active here.
Class: Metabolism > Biosynthesis of other secondary metabolites

[Reactions]
* L-Methionine => S-Adenosyl-L-methionine. Orthophosphate + Diphosphate + S-Adenosyl-L-methionine <=> ATP + L-Methionine + H2O (R00177, EC 2.5.1.6). Catalysed by S-adenosylmethionine synthetase: metK (MW1728).
* 3-Dehydroshikimate => 3,5-Dehydroshikimate. 3-Dehydroshikimate + NADP+ <=> 3,5-Dehydroshikimate + NADPH + H+ (R12885, EC 1.1.1.25). Catalysed by shikimate dehydrogenase: aroE (MW1547).
